HOT1A3_Union_nogap_model_SEED_model (wosnat/HOT1A3-model): Fatty acid elongation
Organism: an organism or community that the file does not name
22 reactions and 19 genes.
The model file names no subsystems; reactions are grouped by the subsystem or pathway that their identifiers have in BiGG, VMH, KEGG or MetaCyc, so a group may be only a fragment of its pathway.

1. (S)-3-Hydroxytetradecanoyl-CoA:NAD+ oxidoreductase, EC 1.1.1.211, 1.1.1.35
   NAD + (S)-3-Hydroxytetradecanoyl-CoA ⇌ NADH + H+ + 3-Oxotetradecanoyl-CoA  (cytosol_0)
   Genes: ACZ81_RS08650 or ACZ81_RS09365 or ACZ81_RS06160 or ACZ81_RS02650

2. Lauroyl-CoA:acetyl-CoA C-acyltransferase, EC 2.3.1.16
   Acetyl-CoA + Lauroyl-CoA ⇌ CoA + 3-Oxotetradecanoyl-CoA  (cytosol_0)
   Genes: ACZ81_RS02645 or ACZ81_RS08280 or ACZ81_RS08655 or ACZ81_RS06155

3. (S)-3-Hydroxyhexadecanoyl-CoA hydro-lyase, EC 4.2.1.17, 4.2.1.74
   (S)-3-Hydroxyhexadecanoyl-CoA ⇌ H2O + (2E)-Hexadecenoyl-CoA  (cytosol_0)
   Genes: ACZ81_RS06160 or ACZ81_RS02650 or ACZ81_RS12490 or ACZ81_RS06280 or ACZ81_RS11020 or ACZ81_RS14040 or ACZ81_RS08710

4. (S)-Hydroxyhexanoyl-CoA:NAD+ oxidoreductase, EC 1.1.1.211, 1.1.1.35
   NAD + (S)-Hydroxyhexanoyl-CoA ⇌ NADH + H+ + 3-Oxohexanoyl-CoA  (cytosol_0)
   Genes: ACZ81_RS02650 or ACZ81_RS06160 or ACZ81_RS08650 or ACZ81_RS09365

5. butanoyl CoA acetyl CoA C butanoyltransferase, EC 2.3.1.16, 2.3.1.9
   Acetyl-CoA + Butyryl-CoA ⇌ CoA + 3-Oxohexanoyl-CoA  (cytosol_0)
   Genes: ACZ81_RS02645 or ACZ81_RS15810 or ACZ81_RS08280 or ACZ81_RS08655 or ACZ81_RS06155

6. (S)-Hydroxyhexanoyl-CoA hydro-lyase, EC 4.2.1.-, 4.2.1.17, 4.2.1.74
   (S)-Hydroxyhexanoyl-CoA ⇌ H2O + (2E)-Hexenoyl-CoA  (cytosol_0)
   Genes: ACZ81_RS09960 or ACZ81_RS06160 or ACZ81_RS00075 or ACZ81_RS12490 or ACZ81_RS02650 or ACZ81_RS06280 or ACZ81_RS08260 or ACZ81_RS14040 or ACZ81_RS08710

7. (S)-3-Hydroxyhexadecanoyl-CoA:NAD+ oxidoreductase, EC 1.1.1.211, 1.1.1.35
   NAD + (S)-3-Hydroxyhexadecanoyl-CoA ⇌ NADH + H+ + 3-Oxopalmitoyl-CoA  (cytosol_0)
   Genes: ACZ81_RS02650 or ACZ81_RS06160 or ACZ81_RS08650 or ACZ81_RS09365

8. myristoyl-CoA:acetylCoA C-myristoyltransferase, EC 2.3.1.155, 2.3.1.16
   Acetyl-CoA + Myristoyl-CoA ⇌ CoA + 3-Oxopalmitoyl-CoA  (cytosol_0)
   Genes: ACZ81_RS02645 or ACZ81_RS08280 or ACZ81_RS08655 or ACZ81_RS06155

9. Hexanoyl-CoA:acetyl-CoA C-acyltransferase, EC 2.3.1.16
   Acetyl-CoA + Hexanoyl-CoA ⇌ CoA + 3-Oxooctanoyl-CoA  (cytosol_0)
   Genes: ACZ81_RS02645 or ACZ81_RS08655 or ACZ81_RS06155 or ACZ81_RS08280

10. (S)-Hydroxyoctanoyl-CoA:NAD+ oxidoreductase, EC 1.1.1.211, 1.1.1.35
   NAD + (S)-Hydroxyoctanoyl-CoA ⇌ NADH + H+ + 3-Oxooctanoyl-CoA  (cytosol_0)
   Genes: ACZ81_RS09365 or ACZ81_RS08650 or ACZ81_RS06160 or ACZ81_RS02650

11. (3S)-3-Hydroxyacyl-CoA hydro-lyase, EC 4.2.1.-, 4.2.1.134, 4.2.1.17
   (S)-3-Hydroxyacyl-CoA ⇌ H2O + trans-2-Enoyl-CoA  (cytosol_0)
   Genes: ACZ81_RS14040 or ACZ81_RS08710 or ACZ81_RS06160 or ACZ81_RS00075

12. (S)-Hydroxydecanoyl-CoA hydro-lyase, EC 4.2.1.17, 4.2.1.74
   (S)-Hydroxydecanoyl-CoA ⇌ H2O + (2E)-Decenoyl-CoA  (cytosol_0)
   Genes: ACZ81_RS08710 or ACZ81_RS14040 or ACZ81_RS11020 or ACZ81_RS08260 or ACZ81_RS06280 or ACZ81_RS12490 or ACZ81_RS02650 or ACZ81_RS09960 or ACZ81_RS06160

13. (S)-3-Hydroxydodecanoyl-CoA hydro-lyase, EC 4.2.1.17, 4.2.1.74
   (S)-3-Hydroxydodecanoyl-CoA ⇌ H2O + (2E)-Dodecenoyl-CoA  (cytosol_0)
   Genes: ACZ81_RS06160 or ACZ81_RS02650 or ACZ81_RS12490 or ACZ81_RS06280 or ACZ81_RS14040 or ACZ81_RS11020 or ACZ81_RS08710

14. (S)-Hydroxydecanoyl-CoA:NAD+ oxidoreductase, EC 1.1.1.211, 1.1.1.35
   NAD + (S)-Hydroxydecanoyl-CoA ⇌ NADH + H+ + 3-Oxodecanoyl-CoA  (cytosol_0)
   Genes: ACZ81_RS08650 or ACZ81_RS09365 or ACZ81_RS06160

15. Octanoyl-CoA:acetyl-CoA C-acyltransferase, EC 2.3.1.16
   Acetyl-CoA + Octanoyl-CoA ⇌ CoA + 3-Oxodecanoyl-CoA  (cytosol_0)
   Genes: ACZ81_RS02645 or ACZ81_RS08280 or ACZ81_RS06155 or ACZ81_RS06160 or ACZ81_RS08655 or ACZ81_RS02650

16. (S)-Hydroxyoctanoyl-CoA hydro-lyase, EC 4.2.1.17, 4.2.1.74
   (S)-Hydroxyoctanoyl-CoA ⇌ H2O + (2E)-Octenoyl-CoA  (cytosol_0)
   Genes: ACZ81_RS08710 or ACZ81_RS11020 or ACZ81_RS08260 or ACZ81_RS14040 or ACZ81_RS06280 or ACZ81_RS12490 or ACZ81_RS02650 or ACZ81_RS09960 or ACZ81_RS06160

17. Decanoyl-CoA:acetyl-CoA C-acyltransferase, EC 2.3.1.16
   Acetyl-CoA + Decanoyl-CoA ⇌ CoA + 3-Oxododecanoyl-CoA  (cytosol_0)
   Genes: ACZ81_RS02645 or ACZ81_RS08655 or ACZ81_RS06155 or ACZ81_RS08280

18. (S)-3-Hydroxydodecanoyl-CoA:NAD+ oxidoreductase, EC 1.1.1.211, 1.1.1.35
   NAD + (S)-3-Hydroxydodecanoyl-CoA ⇌ NADH + H+ + 3-Oxododecanoyl-CoA  (cytosol_0)
   Genes: ACZ81_RS06160 or ACZ81_RS02650 or ACZ81_RS08650 or ACZ81_RS09365

19. (3S)-3-Hydroxyacyl-CoA:NAD+ oxidoreductase, EC 1.1.1.-, 1.1.1.211, 1.1.1.35
   NAD + (S)-3-Hydroxyacyl-CoA ⇌ NADH + H+ + 3-Oxoacyl-CoA  (cytosol_0)
   Genes: ACZ81_RS09365 or ACZ81_RS08650 or ACZ81_RS06160

20. Palmitoyl-CoA hydrolase, EC 3.1.2.2, 3.1.2.22
   H2O + Palmitoyl-CoA → CoA + H+ + Palmitate  (cytosol_0)
   Genes: ACZ81_RS10170 or ACZ81_RS06835

21. (S)-3-Hydroxytetradecanoyl-CoA hydro-lyase, EC 4.2.1.17, 4.2.1.74
   (S)-3-Hydroxytetradecanoyl-CoA ⇌ H2O + (2E)-Tetradecenoyl-CoA  (cytosol_0)
   Genes: ACZ81_RS06280 or ACZ81_RS02650 or ACZ81_RS06160 or ACZ81_RS12490 or ACZ81_RS08710 or ACZ81_RS14040 or ACZ81_RS11020

22. Acyl-CoA:acetyl-CoA C-acyltransferase, EC 2.3.1.16
   Acetyl-CoA + Acyl-CoA → CoA + 3-Oxoacyl-CoA  (cytosol_0)
   Genes: ACZ81_RS02645 or ACZ81_RS08280 or ACZ81_RS08655 or ACZ81_RS06155